target_model_temp_malcoa (kaist-sbml/gem): Unassigned
Organism: an organism or community that the file does not name
14 reactions and 44 genes.

- trans-Aconitate + S-Adenosyl-L-methionine -> E-3-carboxy-2-pentenedioate 6-methyl ester + S-Adenosyl-L-homocysteine in the cytoplasm. Trans-aconitate methyltransferase (EC 2.1.1.144), encoded by SVEN_RS14625.
- 2 Hydrogen peroxide -> 2 H2O + O2 in the cytoplasm. catalase (EC 1.11.1.21, 1.11.1.6), encoded by SVEN_RS00650 or SVEN_RS30190 or SVEN_RS24125 or SVEN_RS35915 or (SVEN_RS00650 and SVEN_RS30190 and SVEN_RS24125 and SVEN_RS35915 and SVEN_RS11365) or SVEN_RS00650 or SVEN_RS30190 or SVEN_RS24125 or SVEN_RS35915.
- CO2 + Crotonoyl-CoA + NADPH -> NADP+ + (2S)-ethylmalonyl-CoA in the cytoplasm. crotonyl-CoA carboxylase/reductase, encoded by SVEN_RS31260.
- (2S)-ethylmalonyl-CoA <-> (2R)-ethylmalonyl-CoA in the cytoplasm. ethylmalonyl-CoA epimerase, encoded by SVEN_RS25055.
- (2R)-ethylmalonyl-CoA <-> (2S)-methylsuccinyl-CoA in the cytoplasm. (2R)-ethylmalonyl-CoA CoA-carbonylmutase, encoded by SVEN_RS22230 or SVEN_RS32585 or SVEN_RS25150 or SVEN_RS31255 or SVEN_RS22555.
- NAD+ + Choline -> Betaine aldehyde + NADH + H+ in the cytoplasm. choline dehydrogenase (EC 1.1.1, 1.1.1.1), encoded by SVEN_RS00580.
- Betaine aldehyde + NAD+ + H2O -> NADH + 2 H+ + Glycine betaine in the cytoplasm. betaine-aldehyde dehydrogenase (EC 1.2.1.8), encoded by SVEN_RS26395 or SVEN_RS10005 or SVEN_RS05885 or SVEN_RS06470 or SVEN_RS12415 or SVEN_RS22155 or SVEN_RS01540 or SVEN_RS22740 or SVEN_RS00585 or SVEN_RS27650 or SVEN_RS26525 or SVEN_RS00940 or SVEN_RS16190 or SVEN_RS02380 or SVEN_RS33565 or SVEN_RS15285 or SVEN_RS26455.
- NADP+ + H2O + Betaine aldehyde -> NADPH + 2 H+ + Glycine betaine in the cytoplasm. betaine-aldehyde dehydrogenase (EC 1.2.1.8), encoded by SVEN_RS26395 or SVEN_RS10005 or SVEN_RS05885 or SVEN_RS06470 or SVEN_RS12415 or SVEN_RS22155 or SVEN_RS01540 or SVEN_RS22740 or SVEN_RS00585 or SVEN_RS27650 or SVEN_RS26525 or SVEN_RS00940 or SVEN_RS16190 or SVEN_RS02380 or SVEN_RS33565 or SVEN_RS15285 or SVEN_RS26455.
- Hydrogen peroxide + 2 Reduced glutathione -> Oxidized glutathione + 2 H2O in the cytoplasm. glutathione peridoxase (EC 1.11.1.9), encoded by SVEN_RS03850.
- H2O + CO2 <-> H+ + Bicarbonate in the cytoplasm. HCO3 equilibration reaction (EC 4.2.1.1), encoded by SVEN_RS08590 or SVEN_RS01860.
- Methanol + Hydrogen peroxide -> 2 H2O + Formaldehyde in the cytoplasm. Peroxidase (multiple substrates) (EC 1.11.1.21, 1.11.1.6, 1.11.1.7), encoded by SVEN_RS36330 or SVEN_RS02535.
- 2 Superoxide anion + 2 H+ -> O2 + Hydrogen peroxide in the cytoplasm. superoxide dismutase (EC 1.15.1.1), encoded by SVEN_RS11895 or SVEN_RS24530.
- Reduced thioredoxin + Hydrogen peroxide -> 2 H2O + Oxidized thioredoxin in the cytoplasm. hydrogen peroxide reductase (thioredoxin) (EC 1.11.1.15, 1.11.1.16), encoded by SVEN_RS13055 or SVEN_RS25260 or SVEN_RS18115 or SVEN_RS25260 or SVEN_RS18115.
- O2 + Urate + 2 H2O -> Hydrogen peroxide + Allantoin + CO2 in the cytoplasm. uricase (EC 1.7.3.3), encoded by SVEN_RS30220 and SVEN_RS12360 and SVEN_RS30225.

Genes: SVEN_RS14625, SVEN_RS26395, SVEN_RS10005, SVEN_RS05885, SVEN_RS06470, SVEN_RS12415, SVEN_RS22155, SVEN_RS01540, SVEN_RS22740, SVEN_RS00585, SVEN_RS27650, SVEN_RS26525, SVEN_RS00940, SVEN_RS16190, SVEN_RS02380, SVEN_RS33565, SVEN_RS15285, SVEN_RS26455, SVEN_RS00650, SVEN_RS30190, SVEN_RS24125, SVEN_RS35915, SVEN_RS11365, SVEN_RS31260, SVEN_RS00580, SVEN_RS22230, SVEN_RS32585, SVEN_RS25150, SVEN_RS31255, SVEN_RS22555, SVEN_RS25055, SVEN_RS03850, SVEN_RS08590, SVEN_RS01860, SVEN_RS36330, SVEN_RS02535, SVEN_RS11895, SVEN_RS24530, SVEN_RS13055, SVEN_RS25260, SVEN_RS18115, SVEN_RS30220, SVEN_RS12360, SVEN_RS30225